A KEGG organism pathway
Organism: Bacillus subtilis subsp. subtilis RO-NN-1 (Prokaryotes > Bacteria > Bacilli > Bacillus)
The steps and any description are KEGG's general ones. This genome's genes are matched to them by orthology.

## Reactions
  (3S)-3-Hydroxyadipyl-CoA => 3-Oxoadipyl-CoA. (3S)-3-Hydroxyadipyl-CoA + NAD+ <=> 3-Oxoadipyl-CoA + NADH + H+ (R06941, EC 1.1.1.157). Catalysed by 3-hydroxybutyryl-CoA dehydrogenase: mmgB (I33_2494).
  Phenylpyruvate <=> L-Phenylalanine. L-Phenylalanine + 2-Oxoglutarate <=> Phenylpyruvate + L-Glutamate (R00694, EC 2.6.1.1, 2.6.1.9). Catalysed by aspartate aminotransferase: aspB (I33_2297); histidinol-phosphate aminotransferase: hisC (I33_2322); aspartate aminotransferase: I33_1085.
  D-Phenylalanine <=> Phenylpyruvate. D-Phenylalanine + 2-Oxoglutarate <=> Phenylpyruvate + D-Glutamate (R01582, EC 2.6.1.21). Catalysed by D-alanine transaminase: dat (I33_1095).
  L-Phenylalanine => Phenylpyruvate. L-Phenylalanine + H2O + Oxygen <=> Phenylpyruvate + Ammonia + Hydrogen peroxide (R00689, EC 1.4.3.2). Catalysed by L-amino-acid oxidase: I33_2136.
  Phenethylamine <=> Phenylacetaldehyde. Phenethylamine + Oxygen + H2O <=> Phenylacetaldehyde + Ammonia + Hydrogen peroxide (R02613, EC 1.4.3.4). Catalysed by monoamine oxidase: I33_2136.

## Compounds on the reference map, across all species
Pyruvate; Acetyl-CoA; Succinate; L-Phenylalanine; L-Tyrosine; Acetaldehyde; Succinyl-CoA; Fumarate; Phenylpyruvate; trans-Cinnamate; Benzoyl-CoA; Phenylacetyl-CoA; 2-Hydroxy-2,4-pentadienoate; Phenylacetaldehyde; 4-Hydroxyphenylacetate; 3-(2-Hydroxyphenyl)propanoate; trans-2-Hydroxycinnamate; alpha-Oxo-benzeneacetic acid; 3-Oxoadipyl-CoA; D-Phenylalanine; 2-Phenylacetamide; 2-Hydroxy-3-phenylpropenoate; N-Acetyl-L-phenylalanine; 4-Hydroxy-2-oxopentanoate; 3-(2,3-Dihydroxyphenyl)propanoate; Phenylacetylglutamine; 2-Hydroxy-6-oxonona-2,4-diene-1,9-dioate; Phenethylamine; 3-Hydroxyphenylacetate; Phenylacetylglycine; Phenyllactate; Phenylpropanoate; 2-Hydroxyphenylacetate; Phenylethyl alcohol; 2,6-Dihydroxyphenylacetate; Phenylacetic acid; 3-(3-Hydroxyphenyl)propanoic acid; cis-3-(Carboxy-ethyl)-3,5-cyclo-hexadiene-1,2-diol; trans-3-Hydroxycinnamate; cis-3-(3-Carboxyethenyl)-3,5-cyclohexadiene-1,2-diol; trans-2,3-Dihydroxycinnamate; 2-Hydroxy-6-ketononatrienedioate; 5-Carboxy-2-pentenoyl-CoA; (3S)-3-Hydroxyadipyl-CoA; Phenylglyoxylyl-CoA; 3-Oxo-5,6-dehydrosuberyl-CoA; 3-Oxo-5,6-dehydrosuberyl-CoA semialdehyde; 2-Oxepin-2(3H)-ylideneacetyl-CoA; 2-(1,2-Epoxy-1,2-dihydrophenyl)acetyl-CoA

The pathway described above: Phenylalanine metabolism - Bacillus subtilis subsp. subtilis RO-NN-1
KEGG pathway bsr00360
Class: Metabolism > Amino acid metabolism

## Related pathways
  Glycolysis / Gluconeogenesis; Citrate cycle (TCA cycle); Tyrosine metabolism; Benzoate degradation; Phenylalanine, tyrosine and tryptophan biosynthesis
